KEGG-2 (Salb-GEM): Propanoate metabolism
Organism: Streptomyces albus J1074
26 reactions and 71 genes.

- (2S,3R)-3-Hydroxybutane-1,2,3-tricarboxylate <=> Pyruvate + Succinate in the system. (2S,3R)-3-hydroxybutane-1,2,3-tricarboxylate pyruvate-lyase (succinate-forming) (EC 4.1.3.30), encoded by WP_015506711.1. Included by getKEGGModelFromOrganism (using HMMs)
- L-Alanine + 3-Oxopropanoate <=> Pyruvate + beta-Alanine in the system. L-Alanine:3-oxopropanoate aminotransferase (EC 2.6.1.18), encoded by WP_003951150.1. Included by getKEGGModelFromOrganism (using HMMs)
- 2-Oxoglutarate + beta-Alanine <=> L-Glutamate + 3-Oxopropanoate in the system. beta-alanine:2-oxoglutarate aminotransferase (EC 2.6.1.19, 2.6.1.55), encoded by WP_003951167.1 or WP_003949605.1 or WP_003951150.1. Included by getKEGGModelFromOrganism (using HMMs)
- NAD+ + CoA + 3-Oxopropanoate <=> NADH + CO2 + Acetyl-CoA + H+ in the system. 3-Oxopropanoate:NAD+ oxidoreductase (decarboxylating, CoA-acetylating) (EC 1.2.1.18, 1.2.1.27), encoded by WP_003948136.1 or WP_015506714.1. Included by getKEGGModelFromOrganism (using HMMs)
- 2 Acetyl-CoA <=> CoA + Acetoacetyl-CoA in the system. Acetyl-CoA:acetyl-CoA C-acetyltransferase (EC 2.3.1.9), encoded by WP_003950907.1 or WP_003950198.1 or WP_003952132.1 or WP_003950367.1 or WP_008404371.1 or WP_003948782.1. Included by getKEGGModelFromOrganism (using HMMs)
- NADP+ + CoA + 3-Oxopropanoate <=> NADPH + CO2 + Acetyl-CoA + H+ in the system. 3-Oxopropanoate:NADP+ oxidoreductase (decarboxylating, CoA-acetylating) (EC 1.2.1.18), encoded by WP_003948136.1 or WP_015506714.1. Included by getKEGGModelFromOrganism (using HMMs)
- ATP + Acetyl-CoA + HCO3- <=> ADP + Orthophosphate + Malonyl-CoA in the system. acetyl-CoA:carbon-dioxide ligase (ADP-forming) (EC 6.4.1.2), encoded by WP_003948167.1 or WP_015507331.1 or WP_003948354.1 or WP_015507441.1 or WP_003948349.1 or WP_003951066.1. Included by getKEGGModelFromOrganism (using HMMs)
- ATP + CoA + Succinate <=> ADP + Orthophosphate + Succinyl-CoA in the system. Succinate:CoA ligase (ADP-forming) (EC 6.2.1.5), encoded by WP_003948505.1 or WP_003948506.1. Included by getKEGGModelFromOrganism (using HMMs)
- (R)-Methylmalonyl-CoA <=> Succinyl-CoA in the system. (R)-Methylmalonyl-CoA CoA-carbonylmutase (EC 5.4.99.2), encoded by WP_003947711.1 or WP_003947710.1 or WP_003950928.1 or WP_003948512.1. Included by getKEGGModelFromOrganism (using HMMs)
- ATP + CoA + Propanoate <=> ADP + Orthophosphate + Propanoyl-CoA in the system. propanoate:CoA ligase (ADP-forming) (EC 6.2.1.13), encoded by WP_015506977.1. Included by getKEGGModelFromOrganism (using HMMs)
- Orthophosphate + Propanoyl-CoA <=> CoA + Propanoyl phosphate in the system. propanoyl-CoA:phosphate propanoyltransferase (EC 2.3.1.8, 2.3.1.222), encoded by WP_003950938.1. Included by getKEGGModelFromOrganism (using HMMs)
- ATP + Propanoate <=> ADP + Propanoyl phosphate in the system. ATP:propanoate phosphotransferase (EC 2.7.2.1, 2.7.2.15), encoded by WP_003950937.1. Included by getKEGGModelFromOrganism (using HMMs)
- CoA + Propionyladenylate <=> AMP + Propanoyl-CoA in the system. Propionyladenylate:CoA propionyltransferase (EC 6.2.1.1, 6.2.1.17), encoded by WP_015507662.1 or WP_041826607.1 or WP_086014546.1 or WP_003947780.1 or WP_003951701.1. Included by getKEGGModelFromOrganism (using HMMs)
- CoA + 2-Methylcitrate <=> H2O + Oxaloacetate + Propanoyl-CoA in the system. propanoyl-CoA:oxaloacetate C-propanoyltransferase (thioester-hydrolysing, 1-carboxyethyl-forming); (EC 2.3.3.5), encoded by WP_003952200.1 or WP_003950081.1. Included by getKEGGModelFromOrganism (using HMMs)
- NAD+ + CoA + (S)-Methylmalonate semialdehyde <=> NADH + CO2 + H+ + Propanoyl-CoA in the system. (S)-Methylmalonate semialdehyde:NAD+ oxidoreductase (CoA-propanoylating) (EC 1.2.1.27), encoded by WP_003948136.1 or WP_015506714.1. Included by getKEGGModelFromOrganism (using HMMs)
- ATP + Propanoyl-CoA + HCO3- <=> ADP + Orthophosphate + (S)-Methylmalonyl-CoA in the system. propanoyl-CoA:carbon-dioxide ligase (ADP-forming) (EC 6.4.1.3), encoded by WP_003948167.1 or WP_015507331.1 or WP_003948354.1 or WP_003948349.1 or WP_003951066.1 or WP_003948166.1 or WP_003950073.1. Included by getKEGGModelFromOrganism (using HMMs)
- Propanoyl-CoA + Electron-transferring flavoprotein <=> Propenoyl-CoA + Reduced electron-transferring flavoprotein in the system. propanoyl-CoA:electron-transfer flavoprotein 2,3-oxidoreductase (EC 1.3.8.7), encoded by WP_003950402.1 or WP_010640555.1 or WP_015508183.1 or WP_003951892.1 or WP_003952195.1 or WP_003948164.1 or WP_003946789.1 or WP_003952053.1 or WP_003951772.1 or WP_003950076.1 or WP_003947252.1. Included by getKEGGModelFromOrganism (using HMMs)
- 3-Hydroxypropionyl-CoA <=> H2O + Propenoyl-CoA in the system. 3-Hydroxypropionyl-CoA hydro-lyase (EC 4.2.1.17, 4.2.1.116), encoded by WP_003952055.1 or WP_003951578.1 or WP_003952017.1 or WP_003952196.1 or WP_003950965.1 or WP_003948346.1 or WP_003950078.1 or WP_003950197.1 or WP_003952073.1 or WP_003947401.1. Included by getKEGGModelFromOrganism (using HMMs)
- ATP + Propanoate <=> Diphosphate + Propionyladenylate in the system. ATP:propanoate adenylyltransferase (EC 6.2.1.1, 6.2.1.17), encoded by WP_015507662.1 or WP_041826607.1 or WP_086014546.1 or WP_003947780.1 or WP_003951701.1. Included by getKEGGModelFromOrganism (using HMMs)
- CoA + 3-Hydroxypropanoate <=> H2O + 3-Hydroxypropionyl-CoA in the system. rxn02261 (EC 3.1.2.4), encoded by WP_003952017.1 or WP_003952196.1. Included by getKEGGModelFromOrganism (using HMMs)
- 2-Methylcitrate => H2O + (Z)-But-2-ene-1,2,3-tricarboxylate in the system. (2S,3S)-2-hydroxybutane-1,2,3-tricarboxylate hydro-lyase [(Z)-but-2-ene-1,2,3-tricarboxylate-forming] (EC 4.2.1.79), encoded by WP_003952202.1. Included by getKEGGModelFromOrganism (using HMMs)
- NAD+ + Enzyme N6-(dihydrolipoyl)lysine <=> NADH + H+ + Enzyme N6-(lipoyl)lysine in the system. enzyme N6-(dihydrolipoyl)lysine:NAD+ oxidoreductase (EC 1.8.1.4), encoded by WP_003951668.1 or WP_008411127.1 or WP_003947675.1 or WP_003946713.1. Included by getKEGGModelFromOrganism (using HMMs)
- Enzyme N6-(lipoyl)lysine + 2-(alpha-Hydroxypropyl)thiamine diphosphate => Thiamin diphosphate + Enzyme N6-(S-propyldihydrolipoyl)lysine in the system. R10997 (EC 1.2.4.4), encoded by WP_106428979.1 or WP_003949324.1 or WP_003949323.1 or WP_003949310.1 or WP_003951744.1. Included by getKEGGModelFromOrganism (using HMMs)
- Thiamin diphosphate + 2-Oxobutanoate => CO2 + 2-(alpha-Hydroxypropyl)thiamine diphosphate in the system. R10996 (EC 1.2.4.4), encoded by WP_106428979.1 or WP_003949324.1 or WP_003949323.1 or WP_003949310.1 or WP_003951744.1. Included by getKEGGModelFromOrganism (using HMMs)
- NAD+ + Propan-2-ol <=> NADH + H+ + Acetone in the system. propan-2-ol:NAD+ oxidoreductase (EC 1.1.1.-), encoded by WP_003949273.1 or WP_003951435.1 or WP_003946883.1. Included by getKEGGModelFromOrganism (using HMMs)
- 2-Methylcitrate => H2O + 2-Methyl-trans-aconitate in the system. (2S,3S)-2-hydroxybutane-1,2,3-tricarboxylate hydro-lyase (2-methyl-trans-aconitate forming) (EC 4.2.1.117), encoded by WP_003951564.1. Included by getKEGGModelFromOrganism (using HMMs)

Genes: WP_003950907.1, WP_003950198.1, WP_003952132.1, WP_003950367.1, WP_008404371.1, WP_003948782.1, WP_003948505.1, WP_003948506.1, WP_015506711.1, WP_003948136.1, WP_015506714.1, WP_003948167.1, WP_015507331.1, WP_003948354.1, WP_015507441.1, WP_003948349.1, WP_003951066.1, WP_003947711.1, WP_003947710.1, WP_003950928.1, WP_003948512.1, WP_003951150.1, WP_003951167.1, WP_003949605.1, WP_015506977.1, WP_003950938.1, WP_015507662.1, WP_041826607.1, WP_086014546.1, WP_003947780.1, WP_003951701.1, WP_003952200.1, WP_003950081.1, WP_003950937.1, WP_003948166.1, WP_003950073.1, WP_003952055.1, WP_003951578.1, WP_003952017.1, WP_003952196.1, WP_003950965.1, WP_003948346.1, WP_003950078.1, WP_003950197.1, WP_003952073.1, WP_003947401.1, WP_003952202.1, WP_003950402.1, WP_010640555.1, WP_015508183.1, WP_003951892.1, WP_003952195.1, WP_003948164.1, WP_003946789.1, WP_003952053.1, WP_003951772.1, WP_003950076.1, WP_003947252.1, WP_003951668.1, WP_008411127.1, WP_003947675.1, WP_003946713.1, WP_003949273.1, WP_003951435.1, WP_003946883.1, WP_106428979.1, WP_003949324.1, WP_003949323.1, WP_003949310.1, WP_003951744.1, WP_003951564.1